One subsystem of EMBL GEMs bacterium endosymbiont of Pedicinus badii PRUG, a genome-scale metabolic model of bacterium endosymbiont of Pedicinus badii PRUG: 108 reactions and 10 genes.
The model file names no subsystems; reactions are grouped by the subsystem or pathway that their identifiers have in BiGG, VMH, KEGG or MetaCyc, so a group may be only a fragment of its pathway.

- 1,2-Diacyl-sn-glycerol (dihexadec-9-enoyl, n-C16:1) + ATP -> ADP + H+ + 1,2-dihexadec-9-enoyl-sn-glycerol 3-phosphate in the cytosol. Diacylglycerol kinase (n-C16:1), no gene assigned.
- CTP + H+ + 1,2-dihexadec-9-enoyl-sn-glycerol 3-phosphate -> CDP-1,2-dihexadec-9-enoylglycerol + Diphosphate in the cytosol. CDP-diacylglycerol synthetase (n-C16:1) (EC 2.7.7.41), encoded by WP_080872657.1.
- CDP-1,2-dihexadec-9-enoylglycerol + Glycerol 3-phosphate -> CMP + H+ + Phosphatidylglycerophosphate (dihexadec-9-enoyl, n-C16:1) in the cytosol. Phosphatidylglycerol synthase (n-C16:1) (EC 2.7.8.5), encoded by WP_080872255.1.
- H2O + Phosphatidylglycerophosphate (dihexadec-9-enoyl, n-C16:1) -> Phosphatidylglycerol (dihexadec-9-enoyl, n-C16:1) + Phosphate in the cytosol. Phosphatidylglycerol phosphate phosphatase (n-C16:1) (EC 3.1.3.27), encoded by WP_080872086.1.
- CDP-1,2-dihexadec-9-enoylglycerol + L-Serine -> CMP + H+ + Phosphatidylserine (dihexadec-9-enoyl, n-C16:1) in the cytosol. Phosphatidylserine syntase (n-C16:1) (EC 2.7.8.8), encoded by WP_080872609.1.
- H+ + Phosphatidylserine (dihexadec-9-enoyl, n-C16:1) -> CO2 + Phosphatidylethanolamine (dihexadec-9enoyl, n-C16:1) in the cytosol. Phosphatidylserine decarboxylase (n-C16:1) (EC 4.1.1.65), encoded by WP_080873141.1.
- 1,2-Diacyl-sn-glycerol (dioctadec-11-enoyl, n-C18:1) + ATP -> ADP + H+ + 1,2-dioctadec-11-enoyl-sn-glycerol 3-phosphate in the cytosol. Diacylglycerol kinase (n-C18:1), no gene assigned.
- CTP + H+ + 1,2-dioctadec-11-enoyl-sn-glycerol 3-phosphate -> CDP-1,2-dioctadec-11-enoylglycerol + Diphosphate in the cytosol. CDP-diacylglycerol synthetase (n-C18:1) (EC 2.7.7.41), encoded by WP_080872657.1.
- CDP-1,2-dioctadec-11-enoylglycerol + Glycerol 3-phosphate -> CMP + H+ + Phosphatidylglycerophosphate (dioctadec-11-enoyl, n-C18:1) in the cytosol. Phosphatidylglycerol synthase (n-C18:1) (EC 2.7.8.5), encoded by WP_080872255.1.
- H2O + Phosphatidylglycerophosphate (dioctadec-11-enoyl, n-C18:1) -> Phosphatidylglycerol (dioctadec-11-enoyl, n-C18:1) + Phosphate in the cytosol. Phosphatidylglycerol phosphate phosphatase (n-C18:1) (EC 3.1.3.27), encoded by WP_080872086.1.
- CDP-1,2-dioctadec-11-enoylglycerol + L-Serine -> CMP + H+ + Phosphatidylserine (dioctadec-11-enoyl, n-C18:1) in the cytosol. Phosphatidylserine syntase (n-C18:1) (EC 2.7.8.8), encoded by WP_080872609.1.
- H+ + Phosphatidylserine (dioctadec-11-enoyl, n-C18:1) -> CO2 + Phosphatidylethanolamine (dioctadec-11-enoyl, n-C18:1) in the cytosol. Phosphatidylserine decarboxylase (n-C18:1) (EC 4.1.1.65), encoded by WP_080873141.1.
- Dihydroxyacetone phosphate + H+ + NADPH -> Glycerol 3-phosphate + NADP+ in the cytosol. Glycerol-3-phosphate dehydrogenase (NADP) (EC 1.1.1.94), encoded by WP_080872835.1.
- Dodecanoyl-ACP (n-C12:0ACP) + Glycerol 3-phosphate -> 1-dodecanoyl-sn-glycerol 3-phosphate + Acyl carrier protein in the cytosol. Glycerol-3-phosphate acyltransferase (C12:0) (EC 2.3.1.15), encoded by WP_080873038.1 or (WP_080872273.1 and WP_080873038.1).
- 1-dodecanoyl-sn-glycerol 3-phosphate + Dodecanoyl-ACP (n-C12:0ACP) -> Acyl carrier protein + 1,2-didodecanoyl-sn-glycerol 3-phosphate in the cytosol. 1-tetradecanoyl-sn-glycerol 3-phosphate O-acyltransferase (n-C12:0) (EC 2.3.1.51), encoded by WP_080873129.1.
- CTP + H+ + 1,2-didodecanoyl-sn-glycerol 3-phosphate -> CDP-1,2-didodecanoylglycerol + Diphosphate in the cytosol. CDP-diacylglycerol synthetase (n-C12:0) (EC 2.7.7.41), encoded by WP_080872657.1.
- CDP-1,2-didodecanoylglycerol + Glycerol 3-phosphate -> CMP + H+ + Phosphatidylglycerophosphate (didodecanoyl, n-C12:0) in the cytosol. Phosphatidylglycerol synthase (n-C12:0) (EC 2.7.8.5), encoded by WP_080872255.1.
- H2O + Phosphatidylglycerophosphate (didodecanoyl, n-C12:0) -> Phosphatidylglycerol (didodecanoyl, n-C12:0) + Phosphate in the cytosol. Phosphatidylglycerol phosphate phosphatase (n-C14:0) (EC 3.1.3.27), encoded by WP_080872086.1.
- CDP-1,2-didodecanoylglycerol + L-Serine -> CMP + H+ + Phosphatidylserine (didodecanoyl, n-C12:0) in the cytosol. Phosphatidylserine syntase (n-C12:0) (EC 2.7.8.8), encoded by WP_080872609.1.
- H+ + Phosphatidylserine (didodecanoyl, n-C12:0) -> CO2 + Phosphatidylethanolamine (didodecanoyl, n-C12:0) in the cytosol. Phosphatidylserine decarboxylase (n-C12:0) (EC 4.1.1.65), encoded by WP_080873141.1.
- Glycerol 3-phosphate + Myristoyl-ACP (n-C14:0ACP) -> 1-tetradecanoyl-sn-glycerol 3-phosphate + Acyl carrier protein in the cytosol. Glycerol-3-phosphate acyltransferase (C14:0) (EC 2.3.1.15), encoded by WP_080873038.1 or (WP_080872273.1 and WP_080873038.1).
- 1-tetradecanoyl-sn-glycerol 3-phosphate + Myristoyl-ACP (n-C14:0ACP) -> Acyl carrier protein + 1,2-ditetradecanoyl-sn-glycerol 3-phosphate in the cytosol. 1-tetradecanoyl-sn-glycerol 3-phosphate O-acyltransferase (n-C14:0) (EC 2.3.1.51), encoded by WP_080873129.1.
- CTP + H+ + 1,2-ditetradecanoyl-sn-glycerol 3-phosphate -> CDP-1,2-ditetradecanoylglycerol + Diphosphate in the cytosol. CDP-diacylglycerol synthetase (n-C14:0) (EC 2.7.7.41), encoded by WP_080872657.1.
- CDP-1,2-ditetradecanoylglycerol + Glycerol 3-phosphate -> CMP + H+ + Phosphatidylglycerophosphate (ditetradecanoyl, n-C14:0) in the cytosol. Phosphatidylglycerol synthase (n-C14:0), encoded by WP_080872255.1.
- H2O + Phosphatidylglycerophosphate (ditetradecanoyl, n-C14:0) -> Phosphatidylglycerol (ditetradecanoyl, n-C14:0) + Phosphate in the cytosol. Phosphatidylglycerol phosphate phosphatase (n-C14:0), encoded by WP_080872086.1.
- CDP-1,2-ditetradecanoylglycerol + L-Serine -> CMP + H+ + Phosphatidylserine (ditetradecanoyl, n-C14:0) in the cytosol. Phosphatidylserine syntase (n-C14:0), encoded by WP_080872609.1.
- H+ + Phosphatidylserine (ditetradecanoyl, n-C14:0) -> CO2 + Phosphatidylethanolamine (ditetradecanoyl, n-C14:0) in the cytosol. Phosphatidylserine decarboxylase (n-C14:0), encoded by WP_080873141.1.
- Glycerol 3-phosphate + Cis-tetradec-7-enoyl-[acyl-carrier protein] (n-C14:1) -> 1-tetradec-7-enoyl-sn-glycerol 3-phosphate + Acyl carrier protein in the cytosol. Glycerol-3-phosphate acyltransferase (C14:1) (EC 2.3.1.15), encoded by WP_080873038.1 or (WP_080872273.1 and WP_080873038.1).
- 1-tetradec-7-enoyl-sn-glycerol 3-phosphate + Cis-tetradec-7-enoyl-[acyl-carrier protein] (n-C14:1) -> Acyl carrier protein + 1,2-ditetradec-7-enoyl-sn-glycerol 3-phosphate in the cytosol. 1-tetradec-7-enoyl-sn-glycerol 3-phosphate O-acyltransferase (n-C14:1) (EC 2.3.1.51), encoded by WP_080873129.1.
- CTP + H+ + 1,2-ditetradec-7-enoyl-sn-glycerol 3-phosphate -> CDP-1,2-ditetradec-7-enoylglycerol + Diphosphate in the cytosol. CDP-diacylglycerol synthetase (n-C14:1) (EC 2.7.7.41), encoded by WP_080872657.1.
- CDP-1,2-ditetradec-7-enoylglycerol + Glycerol 3-phosphate -> CMP + H+ + Phosphatidylglycerophosphate (ditetradec-7-enoyl, n-C14:1) in the cytosol. Phosphatidylglycerol synthase (n-C14:1), encoded by WP_080872255.1.
- H2O + Phosphatidylglycerophosphate (ditetradec-7-enoyl, n-C14:1) -> Phosphatidylglycerol (ditetradec-7-enoyl, n-C14:1) + Phosphate in the cytosol. Phosphatidylglycerol phosphate phosphatase (n-C14:1), encoded by WP_080872086.1.
- CDP-1,2-ditetradec-7-enoylglycerol + L-Serine -> CMP + H+ + Phosphatidylserine (ditetradec-7-enoyl, n-C14:1) in the cytosol. Phosphatidylserine syntase (n-C14:1), encoded by WP_080872609.1.
- H+ + Phosphatidylserine (ditetradec-7-enoyl, n-C14:1) -> CO2 + Phosphatidylethanolamine (ditetradec-7-enoyl, n-C14:1) in the cytosol. Phosphatidylserine decarboxylase (n-C14:1), encoded by WP_080873141.1.
- Glycerol 3-phosphate + Palmitoyl-ACP (n-C16:0ACP) -> 1-hexadecanoyl-sn-glycerol 3-phosphate + Acyl carrier protein in the cytosol. Glycerol-3-phosphate acyltransferase (C16:0) (EC 2.3.1.15), encoded by WP_080873038.1 or (WP_080872273.1 and WP_080873038.1).
- 1-hexadecanoyl-sn-glycerol 3-phosphate + Palmitoyl-ACP (n-C16:0ACP) -> Acyl carrier protein + 1,2-dihexadecanoyl-sn-glycerol 3-phosphate in the cytosol. 1-hexadecanoyl-sn-glycerol 3-phosphate O-acyltransferase (n-C16:0) (EC 2.3.1.51), encoded by WP_080873129.1.
- CTP + H+ + 1,2-dihexadecanoyl-sn-glycerol 3-phosphate -> CDP-1,2-dihexadecanoylglycerol + Diphosphate in the cytosol. CDP-diacylglycerol synthetase (n-C16:0) (EC 2.7.7.41), encoded by WP_080872657.1.
- CDP-1,2-dihexadecanoylglycerol + Glycerol 3-phosphate -> CMP + H+ + Phosphatidylglycerophosphate (dihexadecanoyl, n-C16:0) in the cytosol. Phosphatidylglycerol synthase (n-C16:0) (EC 2.7.8.5), encoded by WP_080872255.1.
- H2O + Phosphatidylglycerophosphate (dihexadecanoyl, n-C16:0) -> Phosphatidylglycerol (dihexadecanoyl, n-C16:0) + Phosphate in the cytosol. Phosphatidylglycerol phosphate phosphatase (n-C16:0) (EC 3.1.3.27), encoded by WP_080872086.1.
- CDP-1,2-dihexadecanoylglycerol + L-Serine -> CMP + H+ + Phosphatidylserine (dihexadecanoyl, n-C16:0) in the cytosol. Phosphatidylserine syntase (n-C16:0) (EC 2.7.8.8), encoded by WP_080872609.1.
- H+ + Phosphatidylserine (dihexadecanoyl, n-C16:0) -> CO2 + Phosphatidylethanolamine (dihexadecanoyl, n-C16:0) in the cytosol. Phosphatidylserine decarboxylase (n-C16:0) (EC 4.1.1.65), encoded by WP_080873141.1.
- Glycerol 3-phosphate + Cis-hexadec-9-enoyl-[acyl-carrier protein] (n-C16:1) -> 1-hexadec-9-enoyl-sn-glycerol 3-phosphate + Acyl carrier protein in the cytosol. Glycerol-3-phosphate acyltransferase (C16:1) (EC 2.3.1.15), encoded by WP_080873038.1 or (WP_080872273.1 and WP_080873038.1).
- 1-hexadec-9-enoyl-sn-glycerol 3-phosphate + Cis-hexadec-9-enoyl-[acyl-carrier protein] (n-C16:1) -> Acyl carrier protein + 1,2-dihexadec-9-enoyl-sn-glycerol 3-phosphate in the cytosol. 1-hexadec-7-enoyl-sn-glycerol 3-phosphate O-acyltransferase (n-C16:1) (EC 2.3.1.51), encoded by WP_080873129.1.
- Glycerol 3-phosphate + Octadecanoyl-ACP (n-C18:0ACP) -> 1-octadecanoyl-sn-glycerol 3-phosphate + Acyl carrier protein in the cytosol. Glycerol-3-phosphate acyltransferase (C18:0) (EC 2.3.1.15), encoded by WP_080873038.1 or (WP_080872273.1 and WP_080873038.1).
- 1-octadecanoyl-sn-glycerol 3-phosphate + Octadecanoyl-ACP (n-C18:0ACP) -> Acyl carrier protein + 1,2-dioctadecanoyl-sn-glycerol 3-phosphate in the cytosol. 1-octadecanoyl-sn-glycerol 3-phosphate O-acyltransferase (n-C18:0) (EC 2.3.1.51), encoded by WP_080873129.1.
- CTP + H+ + 1,2-dioctadecanoyl-sn-glycerol 3-phosphate -> CDP-1,2-dioctadecanoylglycerol + Diphosphate in the cytosol. CDP-diacylglycerol synthetase (n-C18:0) (EC 2.7.7.41), encoded by WP_080872657.1.
- CDP-1,2-dioctadecanoylglycerol + Glycerol 3-phosphate -> CMP + H+ + Phosphatidylglycerophosphate (dioctadecanoyl, n-C18:0) in the cytosol. Phosphatidylglycerol synthase (n-C18:0) (EC 2.7.8.5), encoded by WP_080872255.1.
- H2O + Phosphatidylglycerophosphate (dioctadecanoyl, n-C18:0) -> Phosphatidylglycerol (dioctadecanoyl, n-C18:0) + Phosphate in the cytosol. Phosphatidylglycerol phosphate phosphatase (n-C18:0) (EC 3.1.3.27), encoded by WP_080872086.1.
- CDP-1,2-dioctadecanoylglycerol + L-Serine -> CMP + H+ + Phosphatidylserine (dioctadecanoyl, n-C18:0) in the cytosol. Phosphatidylserine syntase (n-C18:0) (EC 2.7.8.8), encoded by WP_080872609.1.
- H+ + Phosphatidylserine (dioctadecanoyl, n-C18:0) -> CO2 + Phosphatidylethanolamine (dioctadecanoyl, n-C18:0) in the cytosol. Phosphatidylserine decarboxylase (n-C18:0) (EC 4.1.1.65), encoded by WP_080873141.1.
- Glycerol 3-phosphate + Cis-octadec-11-enoyl-[acyl-carrier protein] (n-C18:1) -> 1-octadec-11-enoyl-sn-glycerol 3-phosphate + Acyl carrier protein in the cytosol. Glycerol-3-phosphate acyltransferase (C18:1) (EC 2.3.1.15), encoded by WP_080873038.1 or (WP_080872273.1 and WP_080873038.1).
- 1-octadec-11-enoyl-sn-glycerol 3-phosphate + Cis-octadec-11-enoyl-[acyl-carrier protein] (n-C18:1) -> Acyl carrier protein + 1,2-dioctadec-11-enoyl-sn-glycerol 3-phosphate in the cytosol. 1-octadec-7-enoyl-sn-glycerol 3-phosphate O-acyltransferase (n-C18:1) (EC 2.3.1.51), encoded by WP_080873129.1.
- Sn-Glycero-3-phosphocholine + H2O -> Choline + Glycerol 3-phosphate + H+ in the periplasm. Glycerophosphodiester phosphodiesterase (Glycerophosphocholine) (EC 3.1.4.46), no gene assigned.
- Sn-Glycero-3-phosphoethanolamine + H2O -> Ethanolamine + Glycerol 3-phosphate + H+ in the cytosol. Glycerophosphodiester phosphodiesterase (Glycerophosphoethanolamine) (EC 3.1.4.46), no gene assigned.
- Glycerophosphoserine + H2O -> Glycerol 3-phosphate + H+ + L-Serine in the periplasm. Glycerophosphodiester phosphodiesterase (Glycerophosphoserine) (EC 3.1.4.46), no gene assigned.
- Glycerophosphoglycerol + H2O -> Glycerol + Glycerol 3-phosphate + H+ in the periplasm. Glycerophosphodiester phosphodiesterase (Glycerophosphoglycerol) (EC 3.1.4.46), no gene assigned.
- 2 Phosphatidylglycerol (didodecanoyl, n-C12:0) <-> Cardiolipin (tetradodecanoyl, n-C12:0) + Glycerol in the periplasm. Cardiolipin synthase (periplasmic, n-C12:0), encoded by WP_080872393.1.
- Cardiolipin (tetradodecanoyl, n-C12:0) + H2O -> H+ + 1,2-didodecanoyl-sn-glycerol 3-phosphate + Phosphatidylglycerol (didodecanoyl, n-C12:0) in the periplasm. Cardiolipin hydrolase (periplasm, n-C12:0), no gene assigned.
- H2O + 1,2-didodecanoyl-sn-glycerol 3-phosphate -> 1-dodecanoyl-sn-glycerol 3-phosphate + Dodecanoate (n-C12:0) + H+ in the periplasm. Phospholipase A2 (phosphatidate, n-C12:0) (periplasm) (EC 3.1.1.4), no gene assigned.
- 1-dodecanoyl-sn-glycerol 3-phosphate + H2O -> Dodecanoate (n-C12:0) + Glycerol 3-phosphate + H+ in the periplasm. Lysophospholipase L1 (2-acylglycerophosphotidate, n-C12:0) (periplasm) (EC 3.1.1.5), no gene assigned.
- 2 Phosphatidylglycerol (ditetradecanoyl, n-C14:0) <-> Cardiolipin (tetratetradecanoyl, n-C14:0) + Glycerol in the periplasm. Cardiolipin synthase (periplasmic, n-C14:0), encoded by WP_080872393.1.
- Cardiolipin (tetratetradecanoyl, n-C14:0) + H2O -> H+ + 1,2-ditetradecanoyl-sn-glycerol 3-phosphate + Phosphatidylglycerol (ditetradecanoyl, n-C14:0) in the periplasm. Cardiolipin hydrolase (periplasm, n-C14:0), no gene assigned.
- H2O + 1,2-ditetradecanoyl-sn-glycerol 3-phosphate -> 1-tetradecanoyl-sn-glycerol 3-phosphate + H+ + Tetradecanoate (n-C14:0) in the periplasm. Phospholipase A2 (phosphatidate, n-C14:0) (periplasm) (EC 3.1.1.4), no gene assigned.
- 1-tetradecanoyl-sn-glycerol 3-phosphate + H2O -> Glycerol 3-phosphate + H+ + Tetradecanoate (n-C14:0) in the periplasm. Lysophospholipase L1 (2-acylglycerophosphotidate, n-C14:0) (periplasm) (EC 3.1.1.5), no gene assigned.
- 2 Phosphatidylglycerol (ditetradec-7-enoyl, n-C14:1) <-> Cardiolipin (tetratetradec-7-enoyl, n-C14:1) + Glycerol in the periplasm. Cardiolipin synthase (periplasmic, n-C14:1), encoded by WP_080872393.1.
- Cardiolipin (tetratetradec-7-enoyl, n-C14:1) + H2O -> H+ + 1,2-ditetradec-7-enoyl-sn-glycerol 3-phosphate + Phosphatidylglycerol (ditetradec-7-enoyl, n-C14:1) in the periplasm. Cardiolipin hydrolase (periplasm, n-C14:1), no gene assigned.
- H2O + 1,2-ditetradec-7-enoyl-sn-glycerol 3-phosphate -> 1-tetradec-7-enoyl-sn-glycerol 3-phosphate + H+ + Tetradecenoate (n-C14:1) in the periplasm. Phospholipase A2 (phosphatidate, n-C14:1) (periplasm) (EC 3.1.1.4), no gene assigned.
- 1-tetradec-7-enoyl-sn-glycerol 3-phosphate + H2O -> Glycerol 3-phosphate + H+ + Tetradecenoate (n-C14:1) in the periplasm. Lysophospholipase L1 (2-acylglycerophosphotidate, n-C14:1) (periplasm) (EC 3.1.1.5), no gene assigned.
- 2 Phosphatidylglycerol (dihexadecanoyl, n-C16:0) <-> Cardiolipin (tetrahexadecanoyl, n-C16:0) + Glycerol in the periplasm. Cardiolipin synthase (periplasmic, n-C16:0), encoded by WP_080872393.1.
- Cardiolipin (tetrahexadecanoyl, n-C16:0) + H2O -> H+ + 1,2-dihexadecanoyl-sn-glycerol 3-phosphate + Phosphatidylglycerol (dihexadecanoyl, n-C16:0) in the periplasm. Cardiolipin hydrolase (periplasm, n-C16:0), no gene assigned.
- H2O + 1,2-dihexadecanoyl-sn-glycerol 3-phosphate -> 2-hexadecanoyl-sn-glycerol 3-phosphate + Hexadecanoate (n-C16:0) in the periplasm. Phospholipase A1 (phosphatidate, n-C16:0) (periplasm) (EC 3.1.1.32), no gene assigned.
- H2O + 1,2-dihexadecanoyl-sn-glycerol 3-phosphate -> 1-hexadecanoyl-sn-glycerol 3-phosphate + H+ + Hexadecanoate (n-C16:0) in the periplasm. Phospholipase A2 (phosphatidate, n-C16:0) (periplasm) (EC 3.1.1.4), no gene assigned.
- 1-hexadecanoyl-sn-glycerol 3-phosphate + H2O -> Glycerol 3-phosphate + H+ + Hexadecanoate (n-C16:0) in the periplasm. Lysophospholipase L1 (2-acylglycerophosphotidate, n-C16:0) (periplasm) (EC 3.1.1.5), no gene assigned.
- 2 Phosphatidylglycerol (dihexadec-9-enoyl, n-C16:1) <-> Cardiolipin (tetrahexadec-9-enoyl, n-C16:1) + Glycerol in the periplasm. Cardiolipin synthase (periplasmic, n-C16:1), encoded by WP_080872393.1.
- Cardiolipin (tetrahexadec-9-enoyl, n-C16:1) + H2O -> H+ + 1,2-dihexadec-9-enoyl-sn-glycerol 3-phosphate + Phosphatidylglycerol (dihexadec-9-enoyl, n-C16:1) in the periplasm. Cardiolipin hydrolase (periplasm, n-C16:1), no gene assigned.
- H2O + 1,2-dihexadec-9-enoyl-sn-glycerol 3-phosphate -> 1,2-Diacyl-sn-glycerol (dihexadec-9-enoyl, n-C16:1) + Phosphate in the periplasm. Phosphatidate phosphatase (periplasmic, n-C16:1), no gene assigned.
- H2O + 1,2-dihexadec-9-enoyl-sn-glycerol 3-phosphate -> 2-hexadec-9-enoyl-sn-glycerol 3-phosphate + Hexadecenoate (n-C16:1) in the periplasm. Phospholipase A1 (phosphatidate, n-C16:1) (periplasm), no gene assigned.
- 2 Phosphatidylglycerol (dioctadecanoyl, n-C18:0) <-> Cardiolipin (tetraoctadecanoyl, n-C18:0) + Glycerol in the periplasm. Cardiolipin synthase (periplasmic, n-C18:0), encoded by WP_080872393.1.
- Cardiolipin (tetraoctadecanoyl, n-C18:0) + H2O -> H+ + 1,2-dioctadecanoyl-sn-glycerol 3-phosphate + Phosphatidylglycerol (dioctadecanoyl, n-C18:0) in the periplasm. Cardiolipin hydrolase (periplasm, n-C18:0), no gene assigned.
- H2O + 1,2-dioctadecanoyl-sn-glycerol 3-phosphate -> 1-octadecanoyl-sn-glycerol 3-phosphate + H+ + Octadecanoate (n-C18:0) in the periplasm. Phospholipase A2 (phosphatidate, n-C18:0) (periplasm) (EC 3.1.1.4), no gene assigned.
- 1-octadecanoyl-sn-glycerol 3-phosphate + H2O -> Glycerol 3-phosphate + H+ + Octadecanoate (n-C18:0) in the periplasm. Lysophospholipase L1 (2-acylglycerophosphotidate, n-C18:0) (periplasm) (EC 3.1.1.5), no gene assigned.
- 2 Phosphatidylglycerol (dioctadec-11-enoyl, n-C18:1) <-> Cardiolipin (tetraoctadec-11-enoyl, n-C18:1) + Glycerol in the periplasm. Cardiolipin synthase (periplasmic, n-C18:1), encoded by WP_080872393.1.
- Cardiolipin (tetraoctadec-11-enoyl, n-C18:1) + H2O -> H+ + 1,2-dioctadec-11-enoyl-sn-glycerol 3-phosphate + Phosphatidylglycerol (dioctadec-11-enoyl, n-C18:1) in the periplasm. Cardiolipin hydrolase (periplasm, n-C18:1), no gene assigned.
- H2O + 1,2-dioctadec-11-enoyl-sn-glycerol 3-phosphate -> 1,2-Diacyl-sn-glycerol (dioctadec-11-enoyl, n-C18:1) + Phosphate in the periplasm. Phosphatidate phosphatase (periplasmic, n-C18:1), no gene assigned.
- H2O + 1,2-dioctadec-11-enoyl-sn-glycerol 3-phosphate -> 1-octadec-11-enoyl-sn-glycerol 3-phosphate + H+ + Octadecenoate (n-C18:1) in the periplasm. Phospholipase A2 (phosphatidate, n-C18:1) (periplasm), no gene assigned.
- 1-octadec-11-enoyl-sn-glycerol 3-phosphate + H2O -> Glycerol 3-phosphate + H+ + Octadecenoate (n-C18:1) in the periplasm. Lysophospholipase L1 (2-acylglycerophosphotidate, n-C18:1) (periplasm), no gene assigned.
- Sn-Glycero-3-phospho-1-inositol + H2O -> Glycerol 3-phosphate + H+ + Myo-Inositol in the periplasm. Glycerophosphodiester phosphodiesterase (Glycerophosphoinositol) (EC 3.1.4.44), no gene assigned.
- 2-hexadecanoyl-sn-glycerol 3-phosphate + H2O -> Glycerol 3-phosphate + 2 H+ + Hexadecanoate (n-C16:0) in the cytosol. Lysophospholipase L2 (2-acylglycerophosphotidate, n-C16:0) (EC 3.1.1.5), no gene assigned.
- 2-hexadec-9-enoyl-sn-glycerol 3-phosphate + H2O -> Glycerol 3-phosphate + 2 H+ + Hexadecenoate (n-C16:1) in the cytosol. Lysophospholipase L2 (2-acylglycerophosphotidate, n-C16:1), no gene assigned.
- H2O + Phosphatidylglycerophosphate (didodecanoyl, n-C12:0) -> Phosphatidylglycerol (didodecanoyl, n-C12:0) + Phosphate in the periplasm. Phosphatidylglycerol phosphate phosphatase (periplasm, n-C14:0) (EC 3.1.3.27), encoded by WP_080872086.1.
- H2O + Phosphatidylglycerophosphate (ditetradecanoyl, n-C14:0) -> Phosphatidylglycerol (ditetradecanoyl, n-C14:0) + Phosphate in the periplasm. Phosphatidylglycerol phosphate phosphatase (periplasm, n-C14:0), encoded by WP_080872086.1.
- H2O + Phosphatidylglycerophosphate (ditetradec-7-enoyl, n-C14:1) -> Phosphatidylglycerol (ditetradec-7-enoyl, n-C14:1) + Phosphate in the periplasm. Phosphatidylglycerol phosphate phosphatase (periplasm, n-C14:1), encoded by WP_080872086.1.
- H2O + Phosphatidylglycerophosphate (dihexadecanoyl, n-C16:0) -> Phosphatidylglycerol (dihexadecanoyl, n-C16:0) + Phosphate in the periplasm. Phosphatidylglycerol phosphate phosphatase (periplasm, n-C16:0) (EC 3.1.3.27), encoded by WP_080872086.1.
- H2O + Phosphatidylglycerophosphate (dihexadec-9-enoyl, n-C16:1) -> Phosphatidylglycerol (dihexadec-9-enoyl, n-C16:1) + Phosphate in the periplasm. Phosphatidylglycerol phosphate phosphatase (periplasm, n-C16:1) (EC 3.1.3.27), encoded by WP_080872086.1.
- H2O + Phosphatidylglycerophosphate (dioctadecanoyl, n-C18:0) -> Phosphatidylglycerol (dioctadecanoyl, n-C18:0) + Phosphate in the periplasm. Phosphatidylglycerol phosphate phosphatase (periplasm, n-C18:0) (EC 3.1.3.27), encoded by WP_080872086.1.
- H2O + Phosphatidylglycerophosphate (dioctadec-11-enoyl, n-C18:1) -> Phosphatidylglycerol (dioctadec-11-enoyl, n-C18:1) + Phosphate in the periplasm. Phosphatidylglycerol phosphate phosphatase (periplasm, n-C18:1) (EC 3.1.3.27), encoded by WP_080872086.1.
- H2O + Phosphatidylethanolamine (didodecanoyl, n-C12:0) -> 1-Acyl-sn-glycero-3-phosphoethanolamine (n-C12:0) + Dodecanoate (n-C12:0) + H+ in the periplasm. Phospholipase A2 (phosphatidylethanolamine, n-C12:0) (periplasm), no gene assigned.
- 1-Acyl-sn-glycero-3-phosphoethanolamine (n-C12:0) + H2O -> Dodecanoate (n-C12:0) + Sn-Glycero-3-phosphoethanolamine + H+ in the periplasm. Lysophospholipase L1 (2-acylglycerophosphoethanolamine, n-C12:0) (periplasm), no gene assigned.
- Sn-Glycero-3-phosphoethanolamine + H2O -> Ethanolamine + Glycerol 3-phosphate + H+ in the periplasm. Glycerophosphodiester phosphodiesterase (Glycerophosphoethanolamine) (EC 3.1.4.46), no gene assigned.
- H2O + Phosphatidylethanolamine (ditetradecanoyl, n-C14:0) -> 1-Acyl-sn-glycero-3-phosphoethanolamine (n-C14:0) + H+ + Tetradecanoate (n-C14:0) in the periplasm. Phospholipase A2 (phosphatidylethanolamine, n-C14:0) (periplasm), no gene assigned.
- 1-Acyl-sn-glycero-3-phosphoethanolamine (n-C14:0) + H2O -> Sn-Glycero-3-phosphoethanolamine + H+ + Tetradecanoate (n-C14:0) in the periplasm. Lysophospholipase L1 (2-acylglycerophosphoethanolamine, n-C14:0) (periplasm), no gene assigned.
- H2O + Phosphatidylethanolamine (ditetradec-7-enoyl, n-C14:1) -> 1-Acyl-sn-glycero-3-phosphoethanolamine (n-C14:1) + H+ + Tetradecenoate (n-C14:1) in the periplasm. Phospholipase A2 (phosphatidylethanolamine, n-C14:1) (periplasm), no gene assigned.
- 1-Acyl-sn-glycero-3-phosphoethanolamine (n-C14:1) + H2O -> Sn-Glycero-3-phosphoethanolamine + H+ + Tetradecenoate (n-C14:1) in the periplasm. Lysophospholipase L1 (2-acylglycerophosphoethanolamine, n-C14:1) (periplasm), no gene assigned.
- H2O + Phosphatidylethanolamine (dihexadecanoyl, n-C16:0) -> 1-Acyl-sn-glycero-3-phosphoethanolamine (n-C16:0) + H+ + Hexadecanoate (n-C16:0) in the periplasm. Phospholipase A2 (phosphatidylethanolamine, n-C16:0) (periplasm), no gene assigned.
- 1-Acyl-sn-glycero-3-phosphoethanolamine (n-C16:0) + H2O -> Sn-Glycero-3-phosphoethanolamine + H+ + Hexadecanoate (n-C16:0) in the periplasm. Lysophospholipase L1 (2-acylglycerophosphoethanolamine, n-C16:0) (periplasm), no gene assigned.
- H2O + Phosphatidylethanolamine (dioctadecanoyl, n-C18:0) -> 1-Acyl-sn-glycero-3-phosphoethanolamine (n-C18:0) + H+ + Octadecanoate (n-C18:0) in the periplasm. Phospholipase A2 (phosphatidylethanolamine, n-C18:0) (periplasm), no gene assigned.
- 1-Acyl-sn-glycero-3-phosphoethanolamine (n-C18:0) + H2O -> Sn-Glycero-3-phosphoethanolamine + H+ + Octadecanoate (n-C18:0) in the periplasm. Lysophospholipase L1 (2-acylglycerophosphoethanolamine, n-C18:0) (periplasm), no gene assigned.
- 5 H+ + 3 NADH + Sulfite -> 3 H2O + Hydrogen sulfide + 3 NAD+ in the cytosol. Sulfite reductase, no gene assigned.

Subsystem: Glycerophospholipid metabolism